Fructose and mannose metabolism in Succinivibrio dextrinosolvens H5
Subsystem of AGORA 1.03 Succinivibrio dextrinosolvens H5, a genome-scale metabolic model of Succinivibrio dextrinosolvens H5. It holds 10 reactions and 13 genes.

1. Mannose-1-Phosphate Guanylyltransferase (GDP), EC 2.7.7.22
   GDP + proton + D-Mannose 1-phosphate -> GDP-alpha-D-mannose(2-) + hydrogenphosphate  (cytosol)
   Genes: g.244674.CDS.1323 or g.244674.CDS.1323

2. GDP-D-Mannose Dehydratase, EC 4.2.1.47
   GDP-alpha-D-mannose(2-) -> GDP-4-dehydro-6-deoxy-alpha-D-mannose(2-) + Water  (cytosol)
   Genes: g.244674.CDS.1247

3. Phosphomannomutase, EC 5.4.2.8
   D-Mannose 1-phosphate <-> D-Mannose 6-phosphate  (cytosol)
   Genes: g.244674.CDS.1380 or g.244674.CDS.2141

4. Mannose-6-Phosphate Isomerase, EC 5.3.1.8
   D-Mannose 6-phosphate <-> D-Fructose 6-phosphate  (cytosol)
   Genes: g.244674.CDS.1319 or g.244674.CDS.1508 or g.244674.CDS.2255

5. D-Sorbitol Dehydrogenase (D-Fructose Producing), EC 1.1.1.14, 1.1.1.15
   Nicotinamide adenine dinucleotide + D-glucitol -> D-Fructose + proton + Nicotinamide adenine dinucleotide - reduced  (cytosol)
   Genes: g.244674.CDS.2046

6. Hexokinase (D-Fructose:ATP), EC 2.7.1.1, 2.7.1.4
   ATP + D-Fructose -> ADP + D-Fructose 6-phosphate + proton  (cytosol)
   Genes: g.244674.CDS.1612

7. Ketohexokinase, EC 2.7.1.3
   ATP + D-Fructose -> ADP + D-Fructose 1-phosphate + proton  (cytosol)
   Genes: g.244674.CDS.2269

8. D-Fructose 1-Phosphate D-Glyceraldehyde-3-Phosphate-Lyase, EC 4.1.2.13
   D-Fructose 1-phosphate <-> Dihydroxyacetone phosphate + D-Glyceraldehyde  (cytosol)
   Genes: g.244674.CDS.1356

9. Triokinase, EC 2.7.1.28
   ATP + D-Glyceraldehyde -> ADP + Glyceraldehyde 3-phosphate + proton  (cytosol)
   Genes: g.244674.CDS.1809

10. xylose isomerase, EC 5.3.1.5
   D-glucose <-> D-Fructose  (cytosol)
   Genes: g.244674.CDS.1199

Genes: g.244674.CDS.1356, g.244674.CDS.1247, g.244674.CDS.1612, g.244674.CDS.2269, g.244674.CDS.1323, g.244674.CDS.1319, g.244674.CDS.1508, g.244674.CDS.2255, g.244674.CDS.1380, g.244674.CDS.2141, g.244674.CDS.2046, g.244674.CDS.1809, g.244674.CDS.1199